Threonine and Lysine Metabolism in an organism or community that the file does not name
Subsystem of bin.6.strict (franciscozorrilla/metaGEM), a genome-scale metabolic model of an organism or community that the file does not name. It holds 7 reactions and 1 gene.
The model file names no subsystems; reactions are grouped by the subsystem or pathway that their identifiers have in BiGG, VMH, KEGG or MetaCyc, so a group may be only a fragment of its pathway.

reaction | equation | compartment | EC | gene rule | PMID
Succinyl-diaminopimelate desuccinylase | H2O + N-Succinyl-LL-2,6-diaminoheptanedioate => LL-2,6-Diaminoheptanedioate + Succinate | cytosol | 3.5.1.18 | NODE_64_length_10536_cov_4_328499 | -
Diaminopimelate epimerase | LL-2,6-Diaminoheptanedioate <=> Meso-2,6-Diaminoheptanedioate | cytosol | 5.1.1.7 | - | -
Succinyldiaminopimelate transaminase | 2-Oxoglutarate + N-Succinyl-LL-2,6-diaminoheptanedioate <=> L-Glutamate + N-Succinyl-2-L-amino-6-oxoheptanedioate | cytosol | 2.6.1.17 | - | -
Tetrahydrodipicolinate succinylase | H2O + Succinyl-CoA + 2,3,4,5-Tetrahydrodipicolinate => CoA + N-Succinyl-2-L-amino-6-oxoheptanedioate | cytosol | 2.3.1.117 | - | -
Aspartate-semialdehyde dehydrogenase | L-Aspartate 4-semialdehyde + NADP+ + Phosphate <=> 4-Phospho-L-aspartate + H+ + NADPH | cytosol | 1.2.1.11 | - | -
Aspartate kinase | L-Aspartate + ATP <=> 4-Phospho-L-aspartate + ADP | cytosol | 2.7.2.4 | - | -
Dihydrodipicolinate synthase | L-Aspartate 4-semialdehyde + Pyruvate => 2,3-Dihydrodipicolinate + H+ + 2 H2O | cytosol | - | - | -